Cardiolipin Biosynthesis CL(18:2(9Z,11Z)/18:1(9Z)/18:2(9Z,11Z)/20:4(5Z,8Z,11Z,14Z)) (SMP0294076)

Organism: Mus musculus
Category: Metabolite Pathway / Metabolic

Description:
Cardiolipin (CL) is an important component of the inner mitochondrial membrane where it constitutes about 20% of the total lipid composition. It is essential for the optimal function of numerous enzymes that are involved in mitochondrial energy metabolism (Wikipedia). Cardiolipin biosynthesis occurs mainly in the mitochondria, but there also exists an alternative synthesis route for CDP-diacylglycerol that takes place in the endoplasmic reticulum. This second route may supplement this pathway. All membrane-localized enzymes are coloured dark green in the image. First, dihydroxyacetone phosphate (or glycerone phosphate) from glycolysis is used by the cytosolic enzyme glycerol-3-phosphate dehydrogenase [NAD(+)] to synthesize sn-glycerol 3-phosphate. Second, the mitochondrial outer membrane enzyme glycerol-3-phosphate acyltransferase esterifies an acyl-group to the sn-1 position of sn-glycerol 3-phosphate to form 1-acyl-sn-glycerol 3-phosphate (lysophosphatidic acid or LPA). Third, the enzyme 1-acyl-sn-glycerol-3-phosphate acyltransferase converts LPA into phosphatidic acid (PA or 1,2-diacyl-sn-glycerol 3-phosphate) by esterifying an acyl-group to the sn-2 position of the glycerol backbone. PA is then transferred to the inner mitochondrial membrane to continue cardiolipin synthesis. Fourth, magnesium-dependent phosphatidate cytidylyltransferase catalyzes the conversion of PA into CDP-diacylglycerol. Fifth, CDP-diacylglycerol--glycerol-3-phosphate 3-phosphatidyltransferase synthesizes phosphatidylglycerophosphate (PGP). Sixth, phosphatidylglycerophosphatase and protein-tyrosine phosphatase dephosphorylates PGP to form phosphatidylglycerol (PG). Last, cardiolipin synthase catalyzes the synthesis of cardiolipin by transferring a phosphatidyl group from a second CDP-diacylglycerol to PG. It requires a divalent metal cation cofactor.

Reactions among these elements:
1. Dihydroxyacetone phosphate + NADH => Glycerol 3-phosphate + NAD; catalyst: Glycerol-3-phosphate dehydrogenase [NAD(+)], cytoplasmic (Gpd1)

Proteins:
Glycerol-3-phosphate dehydrogenase [NAD(+)], cytoplasmic (Gpd1, P13707); Glycerol-3-phosphate dehydrogenase [NAD(+)], cytoplasmic (Gpd1, Q5DTS5); 1-Acyl-sn-glycerol-3-phosphate acyltransferase epsilon (Agpat5, Q9D1E8); 1-acyl-sn-glycerol-3-phosphate acyltransferase epsilon (Agpat5, Q8CGN6); Phosphatidate cytidylyltransferase 2 (Cds2, Q99L43); Phosphatidate cytidylyltransferase 2 (Cds2, Q6NSU1); CDP-diacylglycerol--glycerol-3-phosphate 3-phosphatidyltransferase, mitochondrial (Pgs1, Q8BHF7); CDP-diacylglycerol--glycerol-3-phosphate 3-phosphatidyltransferase, mitochondrial (Pgs1, Q8R4R7); Phosphatidylglycerophosphatase and protein-tyrosine phosphatase 1 (Ptpmt1, Q66GT5); Phosphatidylglycerophosphatase and protein-tyrosine phosphatase 1 (Ptpmt1, Q9D622); Glycerol-3-phosphate acyltransferase; Cardiolipin synthase

Genes in the diagram:
Gpam, Crls1

Metabolites:
(9Z,11Z)-Octadecadienoyl-CoA; Coenzyme A; Cytidine monophosphate; Cytidine triphosphate; Dihydroxyacetone phosphate; Glycerol 3-phosphate; Hydrogen Ion; NAD; NADH; Oleoyl-CoA; PG(16:0/16:0); Phosphate; Pyrophosphate; Water

References:
PMID 3027100, PMID 3755721, PMID 3015943, PMID 1721057, PMID 16682971, PMID 16141072